SRR9220558.asm1 (Gibbons-Lab/2021_microbiome_course_data): Polyprenyl Metabolism
Organism: an organism or community that the file does not name
6 reactions and 4 genes.
The model file names no subsystems; reactions are grouped by the subsystem or pathway that their identifiers have in BiGG, VMH, KEGG or MetaCyc, so a group may be only a fragment of its pathway.

1. HMEDS
   2-C-methyl-D-erythritol 2,4-cyclodiphosphate + 2 Reduced ferredoxin → 2 Oxidized ferredoxin + H2O + Hmbpp c  (cytosol)
   Genes: k141_3_67

2. HMEDR
   2 H+ + Hmbpp c + NADH → H2O + Isopentenyl diphosphate + NAD+  (cytosol)
   Genes: k141_240_169

3. Decaprenyl synthase, EC 2.5.1.91
   Farnesyl diphosphate + 7 Isopentenyl diphosphate → All trans Decaprenyl diphosphate + 7 Diphosphate  (cytosol)
   Genes: k141_150_170 or k141_240_29

4. Undecaprenyl-diphosphate synthase
   All trans Decaprenyl diphosphate + Isopentenyl diphosphate + H+ → Diphosphate + Undecaprenyl diphosphate  (cytosol)
   Genes: k141_240_29

5. IPDPUDCT
   Geranylgeranyl diphosphate + 7 Isopentenyl diphosphate + H+ → 7 Diphosphate + Undecaprenyl diphosphate  (cytosol)
   Genes: k141_240_29

6. 2C-methyl-D-erythritol 2,4 cyclodiphosphate dehydratase
   2-C-methyl-D-erythritol 2,4-cyclodiphosphate + H+ → 1-hydroxy-2-methyl-2-(E)-butenyl 4-diphosphate + H2O  (cytosol)
   Genes: k141_3_67

Genes: k141_150_170, k141_240_29, k141_240_169, k141_3_67